NAD metabolism in Sarcina nov ERR1022421
Subsystem of AGORA2 Sarcina nov ERR1022421, a genome-scale metabolic model of Sarcina nov ERR1022421, version 2.01. It holds 11 reactions and 17 genes.

- ATP + NAD+ → ADP + H+ + NADP+ in the cytosol. NAD Kinase (EC 2.7.1.23), encoded by ERR1022421.contigs.RAST.CDS.439 or ERR1022421.contigs.RAST.CDS.5915.
- dTTP + NAD+ → dTDP + H+ + NADP+ in the cytosol. NAD kinase (dTTP) (EC 2.7.1.23), encoded by ERR1022421.contigs.RAST.CDS.5915 or ERR1022421.contigs.RAST.CDS.439.
- phosphate + N-Ribosylnicotinamide ⇌ H+ + Nicotinamide + alpha-D-Ribose 1-phosphate in the cytosol. Purine-Nucleoside Phosphorylase (EC 2.4.2.-, 2.4.2.1), encoded by ERR1022421.contigs.RAST.CDS.1313 or ERR1022421.contigs.RAST.CDS.5569 or ERR1022421.contigs.RAST.CDS.3960.
- H2O + Nicotinamide → Nicotinate + Ammonium in the cytosol. nicotinamidase (EC 3.5.1.19), encoded by ERR1022421.contigs.RAST.CDS.5633 or ERR1022421.contigs.RAST.CDS.106.
- H+ + Nicotinate + 5-Phospho-alpha-D-ribose 1-diphosphate → Nicotinate D-ribonucleotide + Diphosphate in the cytosol. NAPRTase (EC 2.4.2.11), encoded by ERR1022421.contigs.RAST.CDS.107 or ERR1022421.contigs.RAST.CDS.4492.
- ATP + H+ + Nicotinate D-ribonucleotide → Deamino-NAD+ + Diphosphate in the cytosol. Nicotinate-Nucleotide Adenylyltransferase (EC 2.7.7.1, 2.7.7.18), encoded by ERR1022421.contigs.RAST.CDS.1124 or ERR1022421.contigs.RAST.CDS.4309.
- ATP + Deamino-NAD+ + Ammonium → AMP + H+ + NAD+ + Diphosphate in the cytosol. NAD synthase (nh3) (EC 6.3.1.5, 6.3.5.1), encoded by ERR1022421.contigs.RAST.CDS.5317 or ERR1022421.contigs.RAST.CDS.3617 or ERR1022421.contigs.RAST.CDS.2411.
- ATP + Deamino-NAD+ + L-glutamine + H2O → AMP + L-glutamate + H+ + NAD+ + Diphosphate in the cytosol. NAD Synthase (Glutamine-Hydrolysing) (EC 6.3.5.1), encoded by ERR1022421.contigs.RAST.CDS.2411 or ERR1022421.contigs.RAST.CDS.5317 or ERR1022421.contigs.RAST.CDS.3617.
- 5,6-Dimethylbenzimidazole + Nicotinate D-ribonucleotide → N1-(5-Phospho-alpha-D-ribosyl)-5,6-dimethylbenzimidazole + H+ + Nicotinate in the cytosol. Nicotinate-nucleotide dimethylbenzimidazole phosphoribosyltransferase (EC 2.4.2.21), encoded by ERR1022421.contigs.RAST.CDS.5031 or ERR1022421.contigs.RAST.CDS.3156.
- H+ + Nicotinate + alpha-D-Ribose 1-phosphate ⇌ Nicotinate D-ribonucleoside + phosphate in the cytosol. nucleotide phosphatase (EC 2.4.2.1), encoded by ERR1022421.contigs.RAST.CDS.3960 or ERR1022421.contigs.RAST.CDS.5569 or ERR1022421.contigs.RAST.CDS.1313.
- H2O + Nicotinate D-ribonucleotide → Nicotinate D-ribonucleoside + phosphate in the cytosol. Nicotinate D-Ribonucleotide Phosphohydrolase (EC 3.1.3.-, 3.1.3.5), encoded by ERR1022421.contigs.RAST.CDS.2952.